One subsystem of C_beijerinckii_13821 (DriesClose/Validation-PaRMMoSaHN), a genome-scale metabolic model of an organism or community that the file does not name: 60 reactions and 6 genes.

1. Succinyl-CoA:acetyl-CoA C-acyltransferase, EC 2.3.1.9, 2.3.1.16
   CoA + 3-Oxoadipyl-CoA => Acetyl-CoA + Succinyl-CoA  (cytosol)
   Genes: EGBHEG_13825 or EGBHEG_24725
   KEGG R00829; MetaNetX MNXR94967

2. acetyl-CoA:propanoyl-CoA 2-C-acetyltransferase, EC 2.3.1.9, 2.3.1.16
   Acetyl-CoA + Propionyl-CoA <=> CoA + 2-Methylacetoacetyl-CoA  (cytosol)
   Genes: EGBHEG_13825 or EGBHEG_24725
   KEGG R00927; MetaNetX MNXR95195

3. butanoyl-CoA:acetyl-CoA C-butanoyltransferase, EC 2.3.1.9, 2.3.1.16
   Acetyl-CoA + Butyryl-CoA <=> CoA + 3-Oxohexanoyl-CoA  (cytosol)
   Genes: EGBHEG_13825 or EGBHEG_24725
   KEGG R01177; MetaNetX MNXR95196

4. (S)-Hydroxyhexanoyl-CoA:NAD+ oxidoreductase, EC 1.1.1.35
   NAD + (S)-Hydroxyhexanoyl-CoA <=> H+ + NADH + 3-Oxohexanoyl-CoA  (cytosol)
   Genes: EGBHEG_18890 or EGBHEG_23535
   KEGG R04748; MetaNetX MNXR100543

5. Octanoyl-CoA:acetyl-CoA C-acyltransferase, EC 2.3.1.9, 2.3.1.16
   Acetyl-CoA + Octanoyl-CoA <=> CoA + 3-Oxodecanoyl-CoA  (cytosol)
   Genes: EGBHEG_13825 or EGBHEG_24725
   KEGG R03778; MetaNetX MNXR95198

6. (S)-Hydroxydecanoyl-CoA:NAD+ oxidoreductase, EC 1.1.1.35
   NAD + (S)-Hydroxydecanoyl-CoA <=> H+ + NADH + 3-Oxodecanoyl-CoA  (cytosol)
   Genes: EGBHEG_18890 or EGBHEG_23535
   KEGG R04743; MetaNetX MNXR100545

7. myristoyl-CoA:acetylCoA C-myristoyltransferase, EC 2.3.1.9, 2.3.1.16
   Acetyl-CoA + Myristoyl-CoA <=> CoA + 3-Oxopalmitoyl-CoA  (cytosol)
   Genes: EGBHEG_13825 or EGBHEG_24725
   KEGG R03991; MetaNetX MNXR95203

8. (S)-3-Hydroxyhexadecanoyl-CoA:NAD+ oxidoreductase, EC 1.1.1.35
   NAD + (S)-3-Hydroxyhexadecanoyl-CoA <=> H+ + NADH + 3-Oxopalmitoyl-CoA  (cytosol)
   Genes: EGBHEG_18890 or EGBHEG_23535
   KEGG R04737; MetaNetX MNXR100548

9. Decanoyl-CoA:acetyl-CoA C-acyltransferase, EC 2.3.1.9, 2.3.1.16
   Acetyl-CoA + Decanoyl-CoA <=> CoA + 3-Oxododecanoyl-CoA  (cytosol)
   Genes: EGBHEG_13825 or EGBHEG_24725
   KEGG R04742; MetaNetX MNXR95200

10. (S)-3-Hydroxydodecanoyl-CoA:NAD+ oxidoreductase, EC 1.1.1.35
   NAD + (S)-3-Hydroxydodecanoyl-CoA <=> H+ + NADH + 3-Oxododecanoyl-CoA  (cytosol)
   Genes: EGBHEG_18890 or EGBHEG_23535
   KEGG R04741; MetaNetX MNXR100546

11. Hexanoyl-CoA:acetyl-CoA C-acyltransferase, EC 2.3.1.9, 2.3.1.16
   Acetyl-CoA + Hexanoyl-CoA <=> CoA + 3-Oxooctanoyl-CoA  (cytosol)
   Genes: EGBHEG_13825 or EGBHEG_24725
   KEGG R04747; MetaNetX MNXR109092

12. (S)-Hydroxyoctanoyl-CoA:NAD+ oxidoreductase, EC 1.1.1.35
   NAD + (S)-Hydroxyoctanoyl-CoA <=> H+ + NADH + 3-Oxooctanoyl-CoA  (cytosol)
   Genes: EGBHEG_18890 or EGBHEG_23535
   KEGG R04745; MetaNetX MNXR100544

13. rxn03796, EC 2.3.1.9, 2.3.1.16
   CoA + Benzoyl acetyl-CoA <=> H+ + Acetyl-CoA + Benzoyl-CoA  (cytosol)
   Genes: EGBHEG_13825 or EGBHEG_24725
   KEGG R05506; MetaNetX MNXR109642

14. Acyl-CoA:acetyl-CoA C-acyltransferase, EC 2.3.1.9, 2.3.1.16
   Acetyl-CoA + Acyl-CoA <=> CoA + 3-Oxoacyl-CoA  (cytosol)
   Genes: EGBHEG_13825 or EGBHEG_24725
   KEGG R00391; MetaNetX MNXR100928

15. (3S)-3-Hydroxyacyl-CoA:NAD+ oxidoreductase, EC 1.1.1.35
   NAD + (S)-3-Hydroxyacyl-CoA <=> H+ + NADH + 3-Oxoacyl-CoA  (cytosol)
   Genes: EGBHEG_18890 or EGBHEG_23535
   KEGG R01778; MetaNetX MNXR100551

16. Lauroyl-CoA:acetyl-CoA C-acyltransferase, EC 2.3.1.9, 2.3.1.16
   Acetyl-CoA + Lauroyl-CoA <=> CoA + 3-Oxotetradecanoyl-CoA  (cytosol)
   Genes: EGBHEG_13825 or EGBHEG_24725
   KEGG R03858; MetaNetX MNXR95201

17. (S)-3-Hydroxytetradecanoyl-CoA:NAD+ oxidoreductase, EC 1.1.1.35
   H+ + NADH + 3-Oxotetradecanoyl-CoA => NAD + (S)-3-Hydroxytetradecanoyl-CoA  (cytosol)
   Genes: EGBHEG_18890 or EGBHEG_23535
   KEGG R04739; MetaNetX MNXR100547

18. (S)-3-Hydroxytetradecanoyl-CoA hydro-lyase, EC 4.2.1.74
   (S)-3-Hydroxytetradecanoyl-CoA <=> H2O + (2E)-Tetradecenoyl-CoA  (cytosol)
   Genes: EGBHEG_23555
   KEGG R04740; MetaNetX MNXR97891

19. rxn07681, EC 2.3.1.9, 2.3.1.16
   Acetyl-CoA + OPC6-CoA <=> CoA + 3-Oxo-OPC8-CoA  (cytosol)
   Genes: EGBHEG_13825 or EGBHEG_24725
   KEGG R07891; MetaNetX MNXR111474

20. rxn07680, EC 1.1.1.35
   NAD + 3-Hydroxy-OPC8-CoA <=> H+ + NADH + 3-Oxo-OPC8-CoA  (cytosol)
   Genes: EGBHEG_18890 or EGBHEG_23535
   KEGG R07890; MetaNetX MNXR111473

21. rxn07685, EC 2.3.1.9, 2.3.1.16
   Acetyl-CoA + OPC4-CoA <=> CoA + 3-Oxo-OPC6-CoA  (cytosol)
   Genes: EGBHEG_13825 or EGBHEG_24725
   KEGG R07895; MetaNetX MNXR111478

22. rxn07684, EC 1.1.1.35
   NAD + 3-Hydroxy-OPC6-CoA <=> H+ + NADH + 3-Oxo-OPC6-CoA  (cytosol)
   Genes: EGBHEG_18890 or EGBHEG_23535
   KEGG R07894; MetaNetX MNXR111477

23. rxn07689, EC 2.3.1.9, 2.3.1.16
   Acetyl-CoA + (+)-7-Isojasmonic acid CoA <=> CoA + 3-Oxo-OPC4-CoA  (cytosol)
   Genes: EGBHEG_13825 or EGBHEG_24725
   KEGG R07899; MetaNetX MNXR111482

24. rxn07688, EC 1.1.1.35
   NAD + 3-Hydroxy-OPC4-CoA <=> H+ + NADH + 3-Oxo-OPC4-CoA  (cytosol)
   Genes: EGBHEG_18890 or EGBHEG_23535
   KEGG R07898; MetaNetX MNXR111481

25. rxn07727, EC 2.3.1.9, 2.3.1.16
   Acetyl-CoA + (4Z,7Z,10Z,13Z,16Z,19Z)-Docosahexaenoyl-CoA <=> CoA + (6Z,9Z,12Z,15Z,18Z,21Z)-3-Oxotetracosahexa-6,9,12,15,18,21-enoyl-CoA  (cytosol)
   Genes: EGBHEG_13825 or EGBHEG_24725
   KEGG R07937; MetaNetX MNXR111520

26. rxn07743, EC 2.3.1.9, 2.3.1.16
   Acetyl-CoA + (4Z,7Z,10Z,13Z,16Z)-Docosapentaenoyl-CoA <=> CoA + (6Z,9Z,12Z,15Z,18Z)-3-Oxotetracosapenta-6,9,12,15,18-enoyl-CoA  (cytosol)
   Genes: EGBHEG_13825 or EGBHEG_24725
   KEGG R07953; MetaNetX MNXR111536

27. 7-methyl-3-oxo-6-octenoyl-CoA:acetyl-CoA C-acyltransferase, EC 2.3.1.9, 2.3.1.16
   CoA + 7-Methyl-3-oxo-6-octenoyl-CoA <=> Acetyl-CoA + 5-Methylhex-4-enoyl-CoA  (cytosol)
   Genes: EGBHEG_13825 or EGBHEG_24725
   KEGG R08091; MetaNetX MNXR111670

28. 3-methylcrotonyl-CoA:acetyl-CoA C-acyltransferase, EC 2.3.1.9, 2.3.1.16
   CoA + 5-Methyl-3-oxo-4-hexenoyl-CoA <=> H+ + Acetyl-CoA + Dimethylacryloyl-CoA  (cytosol)
   Genes: EGBHEG_13825 or EGBHEG_24725
   KEGG R08095; MetaNetX MNXR111674

29. 3-Hydroxyisopentyl-CoA hydro-lyase, EC 4.2.1.17
   3-Hydroxyisovaleryl-CoA <=> H2O + H+ + Dimethylacryloyl-CoA  (cytosol)
   Genes: EGBHEG_23555
   KEGG R04137; MetaNetX MNXR97882

30. (S)-3-Hydroxybutanoyl-CoA:NAD+ oxidoreductase, EC 1.1.1.35
   NAD + (S)-3-Hydroxybutyryl-CoA <=> H+ + NADH + Acetoacetyl-CoA  (cytosol)
   Genes: EGBHEG_23535
   KEGG R01975; MetaNetX MNXR100541

31. 3-Hydroxypropionyl-CoA hydro-lyase, EC 4.2.1.116
   3-Hydroxypropanoyl-CoA <=> H2O + Acrylyl-CoA  (cytosol)
   Genes: EGBHEG_23555
   KEGG R03045; MetaNetX MNXR100691

32. (S)-3-Hydroxydodecanoyl-CoA hydro-lyase, EC 4.2.1.74
   (S)-3-Hydroxydodecanoyl-CoA <=> H2O + (2E)-Dodecenoyl-CoA  (cytosol)
   Genes: EGBHEG_23555
   KEGG R04170; MetaNetX MNXR97890

33. (2S,3S)-3-Hydroxy-2-methylbutanoyl-CoA hydro-liase, EC 4.2.1.17
   2-methyl-3-hydroxy-butyryl-CoA <=> H2O + Tiglyl-CoA  (cytosol)
   Genes: EGBHEG_23555
   KEGG R04204; MetaNetX MNXR97894

34. Enoyl-CoA-hydratase-1, EC 4.2.1.17
   H2O + H+ + Tiglyl-CoA <=> 3-Hydroxy-2-methyl-butyryl-CoA  (cytosol)
   Genes: EGBHEG_23555

35. (S)-3-Hydroxyisobutyryl-CoA hydro-lyase, EC 4.2.1.17
   H2O + Methacrylyl-CoA <=> (S)-3-Hydroxyisobutyryl-CoA  (cytosol)
   Genes: EGBHEG_23555
   MetaNetX MNXR97885

36. (S)-3-Hydroxyhexadecanoyl-CoA hydro-lyase, EC 4.2.1.74
   (S)-3-Hydroxyhexadecanoyl-CoA <=> H2O + (2E)-Hexadecenoyl-CoA  (cytosol)
   Genes: EGBHEG_23555
   KEGG R04738; MetaNetX MNXR97892

37. (S)-Hydroxydecanoyl-CoA hydro-lyase, EC 4.2.1.74
   (S)-Hydroxydecanoyl-CoA <=> H2O + (2E)-Decenoyl-CoA  (cytosol)
   Genes: EGBHEG_23555
   KEGG R04744; MetaNetX MNXR97889

38. (S)-Hydroxyoctanoyl-CoA hydro-lyase, EC 4.2.1.74
   (S)-Hydroxyoctanoyl-CoA <=> H2O + (2E)-Octenoyl-CoA  (cytosol)
   Genes: EGBHEG_23555
   KEGG R04746; MetaNetX MNXR97888

39. (S)-Hydroxyhexanoyl-CoA hydro-lyase, EC 4.2.1.74
   (S)-Hydroxyhexanoyl-CoA <=> H2O + (2E)-Hexenoyl-CoA  (cytosol)
   Genes: EGBHEG_23555
   KEGG R04749; MetaNetX MNXR97886

40. 3alpha,7alpha,24-trihydroxy-5beta-cholestanoyl-CoA:NAD+ oxidoreductase, EC 1.1.1.35
   NAD + 3alpha,7alpha,24-Trihydroxy-5beta-cholestanoyl-CoA <=> H+ + NADH + 3alpha,7alpha-Dihydroxy-5beta-24-oxocholestanoyl-CoA  (cytosol)
   Genes: EGBHEG_23535
   KEGG R04810; MetaNetX MNXR109134

41. acetyl-CoA C-acyltransferase, putative / 3-ketoacyl-CoA thiolase, putative, EC 2.3.1.9, 2.3.1.16
   CoA + 3alpha,7alpha-Dihydroxy-5beta-24-oxocholestanoyl-CoA => Propionyl-CoA + Chenodeoxyglycocholoyl-CoA  (cytosol)
   Genes: EGBHEG_13825 or EGBHEG_24725

42. 3alpha,7alpha,12alpha,24-tetrahydroxy-5beta-cholestanoyl-CoA:NAD+ oxidoreductase, EC 1.1.1.35
   NAD + 3alpha,7alpha,12alpha,24-Tetrahydroxy-5beta-cholestanoyl-CoA <=> H+ + NADH + 3alpha,7alpha,12alpha-Trihydroxy-5beta-24-oxocholestanoyl-CoA  (cytosol)
   Genes: EGBHEG_23535
   KEGG R04812; MetaNetX MNXR109136

43. 3alpha,7alpha,12alpha,24-tetrahydroxy-5beta-cholestanoyl-CoA:NAD+ oxidoreductase, EC 1.1.1.35
   NAD + (24R,25R)-3alpha,7alpha,12alpha,24-Tetrahydroxy-5beta-cholestan-26- oyl-CoA <=> H+ + NADH + 3alpha,7alpha,12alpha-Trihydroxy-5beta-24-oxocholestanoyl-CoA  (cytosol)
   Genes: EGBHEG_23535

44. (3S)-3-Hydroxyacyl-CoA:NAD+ oxidoreductase, EC 1.1.1.35
   NAD + (Hydroxymethylphenyl)succinyl-CoA <=> H+ + NADH + Benzoylsuccinyl-CoA  (cytosol)
   Genes: EGBHEG_23535
   KEGG R05575; MetaNetX MNXR109693

45. cis-2-Methyl-5-isopropylhexa-2,5-dienoyl-CoA hydro-lyase, EC 4.2.1.17
   H2O + cis-2-Methyl-5-isopropylhexa-2,5-dienoyl-CoA <=> 3-Hydroxy-2,6-dimethyl-5-methylene-heptanoyl-CoA  (cytosol)
   Genes: EGBHEG_23555
   KEGG R06411; MetaNetX MNXR110228

46. trans-2-Methyl-5-isopropylhexa-2,5-dienoyl-CoA hydro-lyase, EC 4.2.1.17
   H2O + trans-2-Methyl-5-isopropylhexa-2,5-dienoyl-CoA <=> 3-Hydroxy-2,6-dimethyl-5-methylene-heptanoyl-CoA  (cytosol)
   Genes: EGBHEG_23555
   KEGG R06412; MetaNetX MNXR110229

47. (S)-3-hydroxyacyl-CoA:NAD+ oxidoreductase, EC 1.1.1.35
   H+ + NADH + 3-Oxoadipyl-CoA => NAD + (3S)-3-Hydroxyadipyl-CoA  (cytosol)
   Genes: EGBHEG_23535
   KEGG R06941; MetaNetX MNXR100555

48. (3S)-3-hydroxyacyl-CoA hydro-lyase, EC 4.2.1.17
   H2O + 5-Carboxy-2-pentenoyl-CoA <=> H+ + (3S)-3-Hydroxyadipyl-CoA  (cytosol)
   Genes: EGBHEG_23555
   MetaNetX MNXR110666

49. (3S)-3-Hydroxyacyl-CoA hydro-lyase, EC 4.2.1.74
   (S)-3-Hydroxyacyl-CoA <=> H2O + trans-2-Enoyl-CoA  (cytosol)
   Genes: EGBHEG_23555
   KEGG R02685; MetaNetX MNXR107667

50. (3R)-3-Hydroxyacyl-CoA hydro-lyase, EC 4.2.1.17
   (R)-3-Hydroxyacyl-CoA <=> H2O + cis-2,3-Dehydroacyl-CoA  (cytosol)
   Genes: EGBHEG_23555
   KEGG R03224; MetaNetX MNXR108030

51. rxn07679, EC 4.2.1.74
   3-Hydroxy-OPC8-CoA <=> H2O + trans-2-Enoyl-OPC8-CoA  (cytosol)
   Genes: EGBHEG_23555
   KEGG R07889; MetaNetX MNXR111472

52. rxn07683, EC 4.2.1.74
   3-Hydroxy-OPC6-CoA <=> H2O + trans-2-Enoyl-OPC6-CoA  (cytosol)
   Genes: EGBHEG_23555
   KEGG R07893; MetaNetX MNXR111476

53. rxn07687, EC 4.2.1.74
   3-Hydroxy-OPC4-CoA <=> H2O + trans-2-Enoyl-OPC4-CoA  (cytosol)
   Genes: EGBHEG_23555
   KEGG R07897; MetaNetX MNXR111480

54. 3-hydroxy-5-methylhex-4-enoyl-CoA hydro-lyase, EC 4.2.1.17
   H2O + (2E)-5-Methylhexa-2,4-dienoyl-CoA <=> 3-Hydroxy-5-methylhex-4-enoyl-CoA  (cytosol)
   Genes: EGBHEG_23555
   KEGG R08093; MetaNetX MNXR111672

55. 3-hydroxy-5-methylhex-4-enoyl-CoA:NAD+ oxidoreductase, EC 1.1.1.35
   NAD + 3-Hydroxy-5-methylhex-4-enoyl-CoA <=> H+ + NADH + 5-Methyl-3-oxo-4-hexenoyl-CoA  (cytosol)
   Genes: EGBHEG_23535
   KEGG R08094; MetaNetX MNXR111673

56. 3-hydroxyacyl-CoA dehydratase (3-hydroxyoctadecanoyl-CoA), EC 4.2.1.17
   (S)-3-Hydroxyoctadecanoyl-CoA <=> H2O + (2E)-Octadecenoyl-CoA  (cytosol)
   Genes: EGBHEG_23555

57. 3-hydroxyacyl-CoA dehydrogenase (3-oxooctadecanoyl-CoA), EC 1.1.1.35
   NAD + (S)-3-Hydroxyoctadecanoyl-CoA => H+ + NADH + 3-Oxostearoyl-CoA  (cytosol)
   Genes: EGBHEG_23535

58. 3-ketoacyl-CoA thiolase, EC 2.3.1.9, 2.3.1.16
   CoA + 3-Oxostearoyl-CoA => H+ + Acetyl-CoA + Palmitoyl-CoA  (cytosol)
   Genes: EGBHEG_13825 or EGBHEG_24725

59. Enoyl-CoA hydratase, EC 4.2.1.17
   H2O + H+ + Methacrylyl-CoA <=> 3-Hydroxyisobutyryl-CoA  (cytosol)
   Genes: EGBHEG_23555

60. 3-Hydroxy-2-methylpropanoate:NAD+ oxidoreductase, EC 1.1.1.35
   NAD + (2R)-3-hydroxy-2-methylpropanoate <=> H+ + NADH + (2S)-2-methyl-3-oxopropanoate  (cytosol)
   Genes: EGBHEG_20250 or EGBHEG_23535

Subsystem: fatty acid beta-oxidation II (peroxisome)